# Metabolic pathways - Caldicellulosiruptor owensensis (part 3 of 5)
KEGG pathway cow01100
Organism: Caldicellulosiruptor owensensis (Prokaryotes > Bacteria > other Bacillota > Caldicellulosiruptor)
Genes are placed on KEGG's reference pathway by orthology. The organism may not use every step.

Pimeloyl-ACP biosynthesis, BioC-BioH pathway, malonyl-ACP => pimeloyl-ACP (module M00572, partly present)
5. Enoylglutaryl-[acp] methyl ester <=> Glutaryl-[acp] methyl ester. Reaction R10118. No gene is listed for this step.
6. Glutaryl-[acp] methyl ester <=> 3-Ketopimeloyl-[acp] methyl ester. Glutaryl-[acp] methyl ester + Malonyl-[acyl-carrier protein] <=> 3-Ketopimeloyl-[acp] methyl ester + CO2 + Acyl-carrier protein (R10119, EC 2.3.1.179). Catalysed by 3-oxoacyl-[acyl-carrier-protein] synthase II: Calow_0971.
7. 3-Ketopimeloyl-[acp] methyl ester <=> 3-Hydroxypimeloyl-[acp] methyl ester. 3-Ketopimeloyl-[acp] methyl ester + NADPH + H+ <=> 3-Hydroxypimeloyl-[acp] methyl ester + NADP+ (R10120, EC 1.1.1.100). Catalysed by 3-oxoacyl-[acyl-carrier protein] reductase: Calow_0225, Calow_0969.
8. 3-Hydroxypimeloyl-[acp] methyl ester <=> Enoylpimeloyl-[acp] methyl ester. 3-Hydroxypimeloyl-[acp] methyl ester <=> Enoylpimeloyl-[acp] methyl ester + H2O (R10121, EC 4.2.1.59). Catalysed by 3-hydroxyacyl-[acyl-carrier-protein] dehydratase: Calow_1733.
9. Enoylpimeloyl-[acp] methyl ester <=> Pimeloyl-[acyl-carrier protein] methyl ester. Reaction R10122. No gene is listed for this step.
10. Pimeloyl-[acyl-carrier protein] methyl ester <=> Pimeloyl-[acyl-carrier protein]. Reaction R09725. No gene is listed for this step.

Arginine biosynthesis, glutamate => acetylcitrulline => arginine (module M00845, partly present)
1. L-Glutamate <=> N-Acetyl-L-glutamate. Acetyl-CoA + L-Glutamate <=> CoA + N-Acetyl-L-glutamate (R00259, EC 2.3.1.1). Catalysed by N-acetylglutamate synthase: Calow_1885.
2. N-Acetyl-L-glutamate <=> N-Acetyl-L-glutamate 5-phosphate. ATP + N-Acetyl-L-glutamate <=> ADP + N-Acetyl-L-glutamate 5-phosphate (R02649, EC 2.7.2.8). Catalysed by acetylglutamate kinase: Calow_0896.
3. N-Acetyl-L-glutamate 5-phosphate <=> N-Acetyl-L-glutamate 5-semialdehyde. N-Acetyl-L-glutamate 5-semialdehyde + Orthophosphate + NADP+ <=> N-Acetyl-L-glutamate 5-phosphate + NADPH + H+ (R03443, EC 1.2.1.38). Catalysed by N-acetyl-gamma-glutamyl-phosphate reductase: Calow_0897.
4. N-Acetyl-L-glutamate 5-semialdehyde <=> N-Acetylornithine. N-Acetylornithine + 2-Oxoglutarate <=> N-Acetyl-L-glutamate 5-semialdehyde + L-Glutamate (R02283, EC 2.6.1.11). Catalysed by acetylornithine/N-succinyldiaminopimelate aminotransferase: Calow_1581.
5. N-Acetylornithine + Carbamoyl phosphate <=> N-Acetyl-L-citrulline. Reaction R07245. No gene is listed for this step.
6. N-Acetyl-L-citrulline <=> L-Citrulline. Reaction R09107. No gene is listed for this step.
7. L-Citrulline + L-Aspartate <=> N-(L-Arginino)succinate. Reaction R01954 (Calow_1040), as in step 2 of module M00844.
8. N-(L-Arginino)succinate <=> L-Arginine + Fumarate. Reaction R01086 (Calow_1039), as in step 3 of module M00844.

Guanine ribonucleotide biosynthesis, IMP => GDP,GTP (module M00050, partly present)
1. IMP <=> Xanthosine 5'-phosphate. IMP + NAD+ + H2O <=> Xanthosine 5'-phosphate + NADH + H+ (R01130, EC 1.1.1.205). Catalysed by IMP dehydrogenase: Calow_1383.
2. Xanthosine 5'-phosphate <=> GMP. ATP + Xanthosine 5'-phosphate + Ammonia <=> AMP + Diphosphate + GMP (R01230, EC 6.3.5.2). Catalysed by GMP synthase (glutamine-hydrolysing): Calow_1210. Alternatively: ATP + Xanthosine 5'-phosphate + L-Glutamine + H2O <=> AMP + Diphosphate + GMP + L-Glutamate (R01231, EC 6.3.5.2). Catalysed by GMP synthase (glutamine-hydrolysing): Calow_1210.
3. GMP <=> GDP. ATP + GMP <=> ADP + GDP (R00332, EC 2.7.4.8). Catalysed by guanylate kinase: Calow_0851.
4. GDP <=> GTP. Reaction R00330. No gene is listed for this step.

Pantothenate biosynthesis, valine/L-aspartate => pantothenate (module M00119, partly present)
1. L-Valine <=> 3-Methyl-2-oxobutanoic acid. Reaction R01214 (Calow_0541), as in step 5 of module M00019.
2. 3-Methyl-2-oxobutanoic acid <=> 2-Dehydropantoate. 5,10-Methylenetetrahydrofolate + 3-Methyl-2-oxobutanoic acid + H2O <=> Tetrahydrofolate + 2-Dehydropantoate (R01226, EC 2.1.2.11). Catalysed by 3-methyl-2-oxobutanoate hydroxymethyltransferase: Calow_1695.
3. 2-Dehydropantoate <=> (R)-Pantoate. Reaction R02472. No gene is listed for this step.
4. New starting compound: L-Aspartate <=> beta-Alanine. L-Aspartate <=> beta-Alanine + CO2 (R00489, EC 4.1.1.11). Catalysed by aspartate 1-decarboxylase: Calow_1693.
5. (R)-Pantoate + beta-Alanine <=> Pantothenate. ATP + (R)-Pantoate + beta-Alanine <=> AMP + Diphosphate + Pantothenate (R02473, EC 6.3.2.1). Catalysed by pantoate--beta-alanine ligase: Calow_1694.

Molybdenum cofactor biosynthesis, GTP => molybdenum cofactor (module M00880, partly present)
1. GTP <=> (8S)-3',8-Cyclo-7,8-dihydroguanosine 5'-triphosphate. GTP + S-Adenosyl-L-methionine + Reduced acceptor <=> (8S)-3',8-Cyclo-7,8-dihydroguanosine 5'-triphosphate + 5'-Deoxyadenosine + L-Methionine + Acceptor (R09394, EC 4.1.99.22). Catalysed by GTP 3',8-cyclase: Calow_0676.
2. (8S)-3',8-Cyclo-7,8-dihydroguanosine 5'-triphosphate <=> Precursor Z. (8S)-3',8-Cyclo-7,8-dihydroguanosine 5'-triphosphate + H2O <=> Precursor Z + Diphosphate (R11372, EC 4.6.1.17). Catalysed by cyclic pyranopterin monophosphate synthase: Calow_0677.
3. Precursor Z <=> Molybdopterin. Reaction R09395. No gene is listed for this step.
4. Molybdopterin <=> Adenylated molybdopterin. ATP + Molybdopterin <=> Diphosphate + Adenylated molybdopterin (R09726, EC 2.7.7.75). Catalysed by molybdopterin adenylyltransferase: Calow_0678.
5. Adenylated molybdopterin <=> Molybdoenzyme molybdenum cofactor. Adenylated molybdopterin + Molybdate <=> Molybdoenzyme molybdenum cofactor + AMP + H2O (R09735, EC 2.10.1.1). Catalysed by molybdopterin molybdotransferase: Calow_0674.

Phenylalanine biosynthesis, chorismate => phenylpyruvate => phenylalanine (module M00024, partly present)
1. Chorismate <=> Prephenate (R01715, EC 5.4.99.5). Catalysed by chorismate mutase: Calow_1115; chorismate mutase: Calow_1682.
2. Prephenate <=> Phenylpyruvate. Prephenate <=> Phenylpyruvate + H2O + CO2 (R01373, EC 4.2.1.51). Catalysed by prephenate dehydratase: Calow_0718.
3. Phenylpyruvate <=> L-Phenylalanine. L-Phenylalanine + 2-Oxoglutarate <=> Phenylpyruvate + L-Glutamate (R00694, EC 2.6.1.1, 2.6.1.9). Catalysed by aspartate aminotransferase: Calow_0943; histidinol-phosphate aminotransferase: Calow_0693, Calow_1256.

Tyrosine biosynthesis, chorismate => HPP => tyrosine (module M00025, partly present)
1. Chorismate <=> Prephenate. Reaction R01715 (Calow_1115, Calow_1682), as in step 1 of module M00024.
2. Prephenate <=> 3-(4-Hydroxyphenyl)pyruvate. Prephenate + NAD+ <=> 3-(4-Hydroxyphenyl)pyruvate + CO2 + NADH + H+ (R01728, EC 1.3.1.12). Catalysed by prephenate dehydrogenase: Calow_0691.
3. 3-(4-Hydroxyphenyl)pyruvate <=> L-Tyrosine. L-Tyrosine + 2-Oxoglutarate <=> 3-(4-Hydroxyphenyl)pyruvate + L-Glutamate (R00734, EC 2.6.1.1, 2.6.1.9). Catalysed by aspartate aminotransferase: Calow_0943; histidinol-phosphate aminotransferase: Calow_0693, Calow_1256.

C10-C20 isoprenoid biosynthesis, bacteria (module M00364, partly present)
1. Dimethylallyl diphosphate + Isopentenyl diphosphate <=> Geranyl diphosphate. Dimethylallyl diphosphate + Isopentenyl diphosphate <=> Diphosphate + Geranyl diphosphate (R01658, EC 2.5.1.1). Catalysed by geranylgeranyl diphosphate synthase, type II: Calow_0788.
2. Geranyl diphosphate + Isopentenyl diphosphate <=> trans,trans-Farnesyl diphosphate. Geranyl diphosphate + Isopentenyl diphosphate <=> Diphosphate + trans,trans-Farnesyl diphosphate (R02003, EC 2.5.1.10). Catalysed by geranylgeranyl diphosphate synthase, type II: Calow_0788.
3. trans,trans-Farnesyl diphosphate + Isopentenyl diphosphate <=> Geranylgeranyl diphosphate. trans,trans-Farnesyl diphosphate + Isopentenyl diphosphate <=> Diphosphate + Geranylgeranyl diphosphate (R02061, EC 2.5.1.29). Catalysed by geranylgeranyl diphosphate synthase, type II: Calow_0788.

Adenine ribonucleotide biosynthesis, IMP => ADP,ATP (module M00049, partly present)
1. IMP <=> N6-(1,2-Dicarboxyethyl)-AMP. GTP + IMP + L-Aspartate <=> GDP + Orthophosphate + N6-(1,2-Dicarboxyethyl)-AMP (R01135, EC 6.3.4.4). Catalysed by adenylosuccinate synthase: Calow_0018.
2. N6-(1,2-Dicarboxyethyl)-AMP <=> AMP. N6-(1,2-Dicarboxyethyl)-AMP <=> Fumarate + AMP (R01083, EC 4.3.2.2). Catalysed by adenylosuccinate lyase: Calow_0944.
3. AMP <=> ADP. ATP + AMP <=> 2 ADP (R00127, EC 2.7.4.3). Catalysed by adenylate kinase: Calow_1467.
4. ADP <=> ATP. Reaction R00331. No gene is listed for this step.

Pyrimidine ribonucleotide biosynthesis, UMP => UDP/UTP,CDP/CTP (module M00052, partly present)
1. UMP <=> UDP. ATP + UMP <=> ADP + UDP (R00158, EC 2.7.4.22). Catalysed by uridylate kinase: Calow_1559.
2. UDP <=> UTP. Reaction R00156. No gene is listed for this step.
3. UTP <=> CTP. ATP + UTP + Ammonia <=> ADP + Orthophosphate + CTP (R00571, EC 6.3.4.2). Catalysed by CTP synthase: Calow_0035. Alternatively: ATP + UTP + L-Glutamine + H2O <=> ADP + Orthophosphate + CTP + L-Glutamate (R00573, EC 6.3.4.2). Catalysed by CTP synthase: Calow_0035.
4. CTP <=> CDP. Reaction R00570. No gene is listed for this step.

Biotin biosynthesis, pimeloyl-ACP/CoA => biotin (module M00123, partly present)
1. Pimeloyl-[acyl-carrier protein] <=> 8-Amino-7-oxononanoate. Reaction R10124. No gene is listed for this step.
2. New starting compound: Pimeloyl-CoA <=> 8-Amino-7-oxononanoate. Reaction R03210. No gene is listed for this step.
3. 8-Amino-7-oxononanoate <=> 7,8-Diaminononanoate. S-Adenosyl-L-methionine + 8-Amino-7-oxononanoate <=> S-Adenosyl-4-methylthio-2-oxobutanoate + 7,8-Diaminononanoate (R03231, EC 2.6.1.62). Catalysed by adenosylmethionine---8-amino-7-oxononanoate aminotransferase: Calow_2140.
4. 7,8-Diaminononanoate <=> Dethiobiotin. ATP + 7,8-Diaminononanoate + CO2 <=> ADP + Orthophosphate + Dethiobiotin (R03182, EC 6.3.3.3). Catalysed by dethiobiotin synthetase: Calow_2141.
5. Dethiobiotin <=> Biotin. Dethiobiotin + Sulfur donor + 2 S-Adenosyl-L-methionine + 2 e- + 2 H+ <=> Biotin + 2 L-Methionine + 2 5'-Deoxyadenosine (R01078, EC 2.8.1.6). Catalysed by biotin synthase: Calow_2139, Calow_2204.

Isoleucine biosynthesis, pyruvate => 2-oxobutanoate (module M00535, partly present)
1. Pyruvate <=> (R)-2-Methylmalate. Reaction R07399. No gene is listed for this step.
2. (R)-2-Methylmalate <=> 2-Methylmaleate. (R)-2-Methylmalate <=> 2-Methylmaleate + H2O (R03896, EC 4.2.1.35). Catalysed by 3-isopropylmalate/(R)-2-methylmalate dehydratase large subunit: Calow_1787; 3-isopropylmalate/(R)-2-methylmalate dehydratase small subunit: Calow_1786.
3. 2-Methylmaleate <=> D-erythro-3-Methylmalate. 2-Methylmaleate + H2O <=> D-erythro-3-Methylmalate (R03898, EC 4.2.1.35). Catalysed by 3-isopropylmalate/(R)-2-methylmalate dehydratase large subunit: Calow_1787; 3-isopropylmalate/(R)-2-methylmalate dehydratase small subunit: Calow_1786.
4. D-erythro-3-Methylmalate <=> 2-Oxobutanoate. 2-Oxobutanoate + CO2 + NADH + H+ <=> D-erythro-3-Methylmalate + NAD+ (R00994, EC 1.1.1.85). Catalysed by 3-isopropylmalate dehydrogenase: Calow_1785.

Fatty acid biosynthesis, initiation (module M00082, partly present)
1. Acetyl-CoA <=> Malonyl-CoA. Reaction R00742. No gene is listed for this step.
2. Malonyl-CoA <=> Malonyl-[acyl-carrier protein]. Malonyl-CoA + Acyl-carrier protein <=> CoA + Malonyl-[acyl-carrier protein] (R01626, EC 2.3.1.39). Catalysed by [acyl-carrier-protein] S-malonyltransferase: Calow_0968.
3. From the substrate of step 1: Acetyl-CoA <=> Acetyl-[acyl-carrier protein]. Reaction R01624. No gene is listed for this step.
4. Acetyl-[acyl-carrier protein] + Malonyl-[acyl-carrier protein] <=> Acetoacetyl-[acp]. Acetyl-[acyl-carrier protein] + Malonyl-[acyl-carrier protein] <=> Acetoacetyl-[acp] + CO2 + Acyl-carrier protein (R04355, EC 2.3.1.179). Catalysed by 3-oxoacyl-[acyl-carrier-protein] synthase II: Calow_0971.
Alternative to steps 3-4: Acetyl-CoA + Malonyl-[acyl-carrier protein] <=> Acetoacetyl-[acp]. Acetyl-CoA + Malonyl-[acyl-carrier protein] <=> Acetoacetyl-[acp] + CoA + CO2 (R10707, EC 2.3.1.180). Catalysed by 3-oxoacyl-[acyl-carrier-protein] synthase III: Calow_0967.

Pyrimidine deoxyribonucleotide biosynthesis, UDP => dTTP (module M00938, partly present)
1. UDP <=> dUDP. Reaction R02018. No gene is listed for this step.
2. dUDP <=> dUTP. Reaction R02331. No gene is listed for this step.
3. dUTP <=> dUMP. dUTP + H2O <=> dUMP + Diphosphate (R02100, EC 3.6.1.23). Catalysed by dUTP diphosphatase: Calow_1196.
4. dUMP <=> dTMP. 5,10-Methylenetetrahydrofolate + dUMP + NADPH + H+ <=> Tetrahydrofolate + dTMP + NADP+ (R06613, EC 2.1.1.148). Catalysed by thymidylate synthase (FAD): Calow_1730.
5. dTMP <=> dTDP. ATP + dTMP <=> ADP + dTDP (R02094, EC 2.7.4.9). Catalysed by dTMP kinase: Calow_0368.
6. dTDP <=> dTTP. Reaction R02093. No gene is listed for this step.

Thiamine salvage pathway, HMP/HET => TMP (module M00899, partly present)
1. 5-(2-Hydroxyethyl)-4-methylthiazole <=> 4-Methyl-5-(2-phosphooxyethyl)thiazole. Reaction R04448. No gene is listed for this step.
2. New starting compound: 4-Amino-5-hydroxymethyl-2-methylpyrimidine <=> 4-Amino-2-methyl-5-(phosphooxymethyl)pyrimidine. ATP + 4-Amino-5-hydroxymethyl-2-methylpyrimidine <=> ADP + 4-Amino-2-methyl-5-(phosphooxymethyl)pyrimidine (R03471, EC 2.7.1.49). Catalysed by hydroxymethylpyrimidine/phosphomethylpyrimidine kinase: Calow_0244.
3. 4-Amino-2-methyl-5-(phosphooxymethyl)pyrimidine <=> 4-Amino-5-hydroxymethyl-2-methylpyrimidine diphosphate. Reaction R04509 (Calow_0244), as in step 7 of module M00127.
4. 4-Amino-5-hydroxymethyl-2-methylpyrimidine diphosphate + 4-Methyl-5-(2-phosphooxyethyl)thiazole <=> Thiamin monophosphate. 4-Amino-5-hydroxymethyl-2-methylpyrimidine diphosphate + 4-Methyl-5-(2-phosphooxyethyl)thiazole <=> Diphosphate + Thiamin monophosphate (R03223, EC 2.5.1.3). Catalysed by thiamine-phosphate pyrophosphorylase: Calow_0242.

Serine biosynthesis, glycerate-3P => serine (module M00020, partly present)
1. 3-Phospho-D-glycerate <=> 3-Phosphonooxypyruvate. 3-Phospho-D-glycerate + NAD+ <=> 3-Phosphonooxypyruvate + NADH + H+ (R01513, EC 1.1.1.95). Catalysed by D-3-phosphoglycerate dehydrogenase / 2-oxoglutarate reductase: Calow_1815.
2. 3-Phosphonooxypyruvate <=> O-Phospho-L-serine. Reaction R04173. No gene is listed for this step.
3. O-Phospho-L-serine <=> L-Serine. O-Phospho-L-serine + H2O <=> L-Serine + Orthophosphate (R00582, EC 3.1.3.3). Catalysed by phosphoserine phosphatase: Calow_1113.

Methionine degradation (module M00035, partly present)
1. L-Methionine <=> S-Adenosyl-L-methionine. Orthophosphate + Diphosphate + S-Adenosyl-L-methionine <=> ATP + L-Methionine + H2O (R00177, EC 2.5.1.6). Catalysed by S-adenosylmethionine synthetase: Calow_0547.
2. S-Adenosyl-L-methionine <=> S-Adenosyl-L-homocysteine. Reaction R04858. No gene is listed for this step.
3. S-Adenosyl-L-homocysteine <=> L-Homocysteine. S-Adenosyl-L-homocysteine + H2O <=> Adenosine + L-Homocysteine (R00192, EC 3.13.2.1). Catalysed by adenosylhomocysteinase: Calow_0723.
4. L-Serine + L-Homocysteine <=> L-Cystathionine. Reaction R01290. No gene is listed for this step.

Further reactions
Acetoacetyl-[acp] <=> (3R)-3-Hydroxybutanoyl-[acyl-carrier protein]. (3R)-3-Hydroxybutanoyl-[acyl-carrier protein] + NADP+ <=> Acetoacetyl-[acp] + NADPH + H+ (R04533, EC 1.1.1.100). Catalysed by 3-oxoacyl-[acyl-carrier protein] reductase: Calow_0225, Calow_0969.
(3R)-3-Hydroxybutanoyl-[acyl-carrier protein] <=> But-2-enoyl-[acyl-carrier protein]. (3R)-3-Hydroxybutanoyl-[acyl-carrier protein] <=> But-2-enoyl-[acyl-carrier protein] + H2O (R04428, EC 4.2.1.59). Catalysed by 3-hydroxyacyl-[acyl-carrier-protein] dehydratase: Calow_1733.
Butyryl-[acp] + Malonyl-[acyl-carrier protein] <=> 3-Oxohexanoyl-[acp]. Butyryl-[acp] + Malonyl-[acyl-carrier protein] <=> 3-Oxohexanoyl-[acp] + CO2 + Acyl-carrier protein (R04952, EC 2.3.1.179). Catalysed by 3-oxoacyl-[acyl-carrier-protein] synthase II: Calow_0971.
3-Oxohexanoyl-[acp] <=> (3R)-3-Hydroxyhexanoyl-[acyl-carrier protein]. (3R)-3-Hydroxyhexanoyl-[acyl-carrier protein] + NADP+ <=> 3-Oxohexanoyl-[acp] + NADPH + H+ (R04953, EC 1.1.1.100). Catalysed by 3-oxoacyl-[acyl-carrier protein] reductase: Calow_0225, Calow_0969.
(3R)-3-Hydroxyhexanoyl-[acyl-carrier protein] <=> trans-Hex-2-enoyl-[acp]. (3R)-3-Hydroxyhexanoyl-[acyl-carrier protein] <=> trans-Hex-2-enoyl-[acp] + H2O (R04954, EC 4.2.1.59). Catalysed by 3-hydroxyacyl-[acyl-carrier-protein] dehydratase: Calow_1733.
Hexanoyl-[acp] + Malonyl-[acyl-carrier protein] <=> 3-Oxooctanoyl-[acp]. Hexanoyl-[acp] + Malonyl-[acyl-carrier protein] <=> 3-Oxooctanoyl-[acp] + CO2 + Acyl-carrier protein (R04957, EC 2.3.1.179). Catalysed by 3-oxoacyl-[acyl-carrier-protein] synthase II: Calow_0971.
3-Oxooctanoyl-[acp] <=> (3R)-3-Hydroxyoctanoyl-[acyl-carrier protein]. (3R)-3-Hydroxyoctanoyl-[acyl-carrier protein] + NADP+ <=> 3-Oxooctanoyl-[acp] + NADPH + H+ (R04536, EC 1.1.1.100). Catalysed by 3-oxoacyl-[acyl-carrier protein] reductase: Calow_0225, Calow_0969.
(3R)-3-Hydroxyoctanoyl-[acyl-carrier protein] <=> trans-Oct-2-enoyl-[acp]. (3R)-3-Hydroxyoctanoyl-[acyl-carrier protein] <=> trans-Oct-2-enoyl-[acp] + H2O (R04537, EC 4.2.1.59). Catalysed by 3-hydroxyacyl-[acyl-carrier-protein] dehydratase: Calow_1733.
Octanoyl-[acp] + Malonyl-[acyl-carrier protein] <=> 3-Oxodecanoyl-[acp]. Octanoyl-[acp] + Malonyl-[acyl-carrier protein] <=> 3-Oxodecanoyl-[acp] + CO2 + Acyl-carrier protein (R04960, EC 2.3.1.179). Catalysed by 3-oxoacyl-[acyl-carrier-protein] synthase II: Calow_0971.
3-Oxodecanoyl-[acp] <=> (3R)-3-Hydroxydecanoyl-[acyl-carrier protein]. (3R)-3-Hydroxydecanoyl-[acyl-carrier protein] + NADP+ <=> 3-Oxodecanoyl-[acp] + NADPH (R04534, EC 1.1.1.100). Catalysed by 3-oxoacyl-[acyl-carrier protein] reductase: Calow_0225, Calow_0969.
(3R)-3-Hydroxydecanoyl-[acyl-carrier protein] <=> trans-Dec-2-enoyl-[acp]. (3R)-3-Hydroxydecanoyl-[acyl-carrier protein] <=> trans-Dec-2-enoyl-[acp] + H2O (R04535, EC 4.2.1.59). Catalysed by 3-hydroxyacyl-[acyl-carrier-protein] dehydratase: Calow_1733.
Decanoyl-[acp] + Malonyl-[acyl-carrier protein] <=> 3-Oxododecanoyl-[acp]. Decanoyl-[acp] + Malonyl-[acyl-carrier protein] <=> 3-Oxododecanoyl-[acp] + CO2 + Acyl-carrier protein (R04963, EC 2.3.1.179). Catalysed by 3-oxoacyl-[acyl-carrier-protein] synthase II: Calow_0971.
3-Oxododecanoyl-[acp] <=> (3R)-3-Hydroxydodecanoyl-[acyl-carrier protein]. (3R)-3-Hydroxydodecanoyl-[acyl-carrier protein] + NADP+ <=> 3-Oxododecanoyl-[acp] + NADPH + H+ (R04964, EC 1.1.1.100). Catalysed by 3-oxoacyl-[acyl-carrier protein] reductase: Calow_0225, Calow_0969.
(3R)-3-Hydroxydodecanoyl-[acyl-carrier protein] <=> trans-Dodec-2-enoyl-[acp]. (3R)-3-Hydroxydodecanoyl-[acyl-carrier protein] <=> trans-Dodec-2-enoyl-[acp] + H2O (R04965, EC 4.2.1.59). Catalysed by 3-hydroxyacyl-[acyl-carrier-protein] dehydratase: Calow_1733.
Dodecanoyl-[acyl-carrier protein] + Malonyl-[acyl-carrier protein] <=> 3-Oxotetradecanoyl-[acp]. Dodecanoyl-[acyl-carrier protein] + Malonyl-[acyl-carrier protein] <=> 3-Oxotetradecanoyl-[acp] + CO2 + Acyl-carrier protein (R04726, EC 2.3.1.179). Catalysed by 3-oxoacyl-[acyl-carrier-protein] synthase II: Calow_0971.
3-Oxotetradecanoyl-[acp] <=> (3R)-3-Hydroxytetradecanoyl-[acyl-carrier protein]. (3R)-3-Hydroxytetradecanoyl-[acyl-carrier protein] + NADP+ <=> 3-Oxotetradecanoyl-[acp] + NADPH + H+ (R04566, EC 1.1.1.100). Catalysed by 3-oxoacyl-[acyl-carrier protein] reductase: Calow_0225, Calow_0969.
(3R)-3-Hydroxytetradecanoyl-[acyl-carrier protein] <=> trans-Tetradec-2-enoyl-[acp]. (3R)-3-Hydroxytetradecanoyl-[acyl-carrier protein] <=> trans-Tetradec-2-enoyl-[acp] + H2O (R04568, EC 4.2.1.59). Catalysed by 3-hydroxyacyl-[acyl-carrier-protein] dehydratase: Calow_1733.
Tetradecanoyl-[acp] + Malonyl-[acyl-carrier protein] <=> 3-Oxohexadecanoyl-[acp]. Tetradecanoyl-[acp] + Malonyl-[acyl-carrier protein] <=> 3-Oxohexadecanoyl-[acp] + CO2 + Acyl-carrier protein (R04968, EC 2.3.1.179). Catalysed by 3-oxoacyl-[acyl-carrier-protein] synthase II: Calow_0971.
3-Oxohexadecanoyl-[acp] <=> (3R)-3-Hydroxypalmitoyl-[acyl-carrier protein]. (3R)-3-Hydroxypalmitoyl-[acyl-carrier protein] + NADP+ <=> 3-Oxohexadecanoyl-[acp] + NADPH + H+ (R04543, EC 1.1.1.100). Catalysed by 3-oxoacyl-[acyl-carrier protein] reductase: Calow_0225, Calow_0969.
(3R)-3-Hydroxypalmitoyl-[acyl-carrier protein] <=> trans-Hexadec-2-enoyl-[acp]. (3R)-3-Hydroxypalmitoyl-[acyl-carrier protein] <=> trans-Hexadec-2-enoyl-[acp] + H2O (R04544, EC 4.2.1.59). Catalysed by 3-hydroxyacyl-[acyl-carrier-protein] dehydratase: Calow_1733.
Pyruvate <=> Phosphoenolpyruvate. ATP + Pyruvate + Orthophosphate <=> AMP + Phosphoenolpyruvate + Diphosphate (R00206, EC 2.7.9.1). Catalysed by pyruvate, orthophosphate dikinase: Calow_1187.
2-Oxoglutarate <=> L-Glutamate. L-Glutamate + NADP+ + H2O <=> 2-Oxoglutarate + Ammonia + NADPH + H+ (R00248, EC 1.4.1.13). Catalysed by glutamate synthase (NADPH) small chain: Calow_0520.
D-Erythrose 4-phosphate + Glycerone phosphate <=> Sedoheptulose 1,7-bisphosphate. Sedoheptulose 1,7-bisphosphate <=> Glycerone phosphate + D-Erythrose 4-phosphate (R01829, EC 4.1.2.13). Catalysed by fructose-bisphosphate aldolase, class II: Calow_0497, Calow_2124.
5'-Methylthioadenosine <=> S-Methyl-5-thio-D-ribose 1-phosphate. 5'-Methylthioadenosine + Orthophosphate <=> Adenine + S-Methyl-5-thio-D-ribose 1-phosphate (R01402, EC 2.4.2.28). Catalysed by 5'-methylthioadenosine phosphorylase: Calow_1155, Calow_1525; purine-nucleoside/S-methyl-5'-thioadenosine phosphorylase / adenosine deaminase: Calow_1267.
S-Methyl-5-thio-D-ribose 1-phosphate <=> S-Methyl-5-thio-D-ribulose 1-phosphate (R04420, EC 5.3.1.23). Catalysed by methylthioribose-1-phosphate isomerase: Calow_1154.
Hydroxypyruvate <=> D-Glycerate. D-Glycerate + NAD+ <=> Hydroxypyruvate + NADH + H+ (R01388, EC 1.1.1.26). Catalysed by glyoxylate reductase: Calow_2122.
D-Glycerate <=> 2-Phospho-D-glycerate. D-Glycerate + ATP <=> 2-Phospho-D-glycerate + ADP (R08572, EC 2.7.1.165). Catalysed by glycerate 2-kinase: Calow_1753.
alpha-D-Glucose 6-phosphate <=> beta-D-Glucose 6-phosphate (R02739, EC 5.3.1.9). Catalysed by glucose/mannose-6-phosphate isomerase: Calow_0495.
L-Glutamate <=> L-Glutamyl-tRNA(Glu). tRNA(Glu) + L-Glutamate + ATP <=> L-Glutamyl-tRNA(Glu) + Diphosphate + AMP (R05578, EC 6.1.1.17, 6.1.1.24). Catalysed by glutamyl-tRNA synthetase: Calow_0749; nondiscriminating glutamyl-tRNA synthetase: Calow_1933.
Uroporphyrinogen III <=> Coproporphyrinogen III. Uroporphyrinogen III <=> Coproporphyrinogen III + 4 CO2 (R03197, EC 4.1.1.37). Catalysed by uroporphyrinogen decarboxylase: Calow_2149.
Glycine <=> Ammonia. Glycine + Tetrahydrofolate + NAD+ <=> 5,10-Methylenetetrahydrofolate + Ammonia + CO2 + NADH + H+ (R01221, EC 1.4.1.27). Catalysed by dihydrolipoyl dehydrogenase: Calow_0564.
Uridine <=> alpha-D-Ribose 1-phosphate. Uridine + Orthophosphate <=> Uracil + alpha-D-Ribose 1-phosphate (R01876, EC 2.4.2.2). Catalysed by pyrimidine-nucleoside phosphorylase: Calow_1518.
Guanosine <=> alpha-D-Ribose 1-phosphate. Guanosine + Orthophosphate <=> Guanine + alpha-D-Ribose 1-phosphate (R02147, EC 2.4.2.1). Catalysed by purine-nucleoside phosphorylase: Calow_1515; purine-nucleoside/S-methyl-5'-thioadenosine phosphorylase / adenosine deaminase: Calow_1267.
D-Ribulose 1-phosphate <=> Glycerone phosphate. D-Ribulose 1-phosphate <=> Glycerone phosphate + Glycolaldehyde (R12696, EC 4.1.2.17). Catalysed by L-fuculose-phosphate aldolase: Calow_0556, Calow_2156.
Xylitol <=> D-Xylulose. Xylitol + NAD+ <=> D-Xylulose + NADH + H+ (R01896, EC 1.1.1.14). Catalysed by L-iditol 2-dehydrogenase: Calow_1757, Calow_1892.
D-Xylulose <=> D-Xylulose 5-phosphate. ATP + D-Xylulose <=> ADP + D-Xylulose 5-phosphate (R01639, EC 2.7.1.17). Catalysed by xylulokinase: Calow_0431, Calow_2125.
Phenylacetic acid <=> Phenylacetyl-CoA. ATP + Phenylacetic acid + CoA <=> AMP + Diphosphate + Phenylacetyl-CoA (R02539, EC 6.2.1.30). Catalysed by phenylacetate-CoA ligase: Calow_0795, Calow_1283, Calow_1286.
L-Formylkynurenine <=> L-Kynurenine. L-Formylkynurenine + H2O <=> Formate + L-Kynurenine (R01959, EC 3.5.1.9). Catalysed by arylformamidase: Calow_0437.
(Z)-But-2-ene-1,2,3-tricarboxylate <=> (2S,3R)-3-Hydroxybutane-1,2,3-tricarboxylate. (2S,3R)-3-Hydroxybutane-1,2,3-tricarboxylate <=> (Z)-But-2-ene-1,2,3-tricarboxylate + H2O (R04425, EC 4.2.1.99). Catalysed by aconitate hydratase A / 2-methylisocitrate dehydratase: Calow_0379.
L-Leucine <=> 4-Methyl-2-oxopentanoate. L-Leucine + 2-Oxoglutarate <=> 4-Methyl-2-oxopentanoate + L-Glutamate (R01090, EC 2.6.1.42). Catalysed by branched-chain amino acid aminotransferase: Calow_0541.
4-Methyl-2-oxopentanoate + Thiamin diphosphate <=> 3-Methyl-1-hydroxybutyl-ThPP + CO2 (R07601, EC 1.2.4.4). Catalysed by 2-oxoisovalerate dehydrogenase E1 component: Calow_0565.
3-Methyl-1-hydroxybutyl-ThPP + Enzyme N6-(lipoyl)lysine <=> [Dihydrolipoyllysine-residue (2-methylpropanoyl)transferase] S-(3-methylbutanoyl)dihydrolipoyllysine + Thiamin diphosphate (R07602, EC 1.2.4.4). Catalysed by 2-oxoisovalerate dehydrogenase E1 component: Calow_0565.
Oxaloacetate <=> L-Aspartate. L-Aspartate + 2-Oxoglutarate <=> Oxaloacetate + L-Glutamate (R00355, EC 2.6.1.1). Catalysed by aspartate aminotransferase: Calow_0943.
CO2 <=> Formylmethanofuran. Formylmethanofuran + 2 Oxidized ferredoxin + H2O <=> Methanofuran + 2 Reduced ferredoxin + CO2 + 2 H+ (R03015, EC 1.2.7.12). Catalysed by formylmethanofuran dehydrogenase subunit E: Calow_0196.
Anthraniloyl-CoA <=> 2-Methylquinolin-4-ol. Anthraniloyl-CoA + 2 Malonyl-CoA <=> 2-Methylquinolin-4-ol + 3 CO2 + 3 CoA (R12049, EC 2.3.1.-). Catalysed by acyl carrier protein: Calow_0970.
Indoleglycerol phosphate <=> Indole. Indoleglycerol phosphate <=> Indole + D-Glyceraldehyde 3-phosphate (R02340, EC 4.2.1.20). Catalysed by tryptophan synthase alpha chain: Calow_1430; tryptophan synthase beta chain: Calow_1431.
CO2 <=> CO. CO + H2O + 2 Oxidized ferredoxin <=> CO2 + 2 Reduced ferredoxin + 2 H+ (R07157, EC 1.2.7.4). Catalysed by anaerobic carbon-monoxide dehydrogenase iron sulfur subunit: Calow_0667, Calow_2087.
5,10-Methylenetetrahydrofolate <=> 5-Methyltetrahydrofolate. 5-Methyltetrahydrofolate + NAD+ <=> 5,10-Methylenetetrahydrofolate + NADH + H+ (R07168, EC 1.5.1.54). Catalysed by methionine synthase / methylenetetrahydrofolate reductase (NADH): Calow_0217.
5-Methyltetrahydrofolate <=> Tetrahydrofolate. 5-Methyltetrahydrofolate + Co(I) corrinoid protein + H+ <=> Methyl-Co(III) corrinoid protein + Tetrahydrofolate (R02289, EC 2.1.1.258). Catalysed by 5-methyltetrahydrofolate corrinoid/iron sulfur protein methyltransferase: Calow_0596.
Tetrahydrofolate + Acetyl-CoA <=> CO + 5-Methyltetrahydrofolate. Tetrahydrofolate + Acetyl-CoA <=> 5-Methyltetrahydrofolate + CoA + CO (R10243, EC 2.1.1.258). Catalysed by 5-methyltetrahydrofolate corrinoid/iron sulfur protein methyltransferase: Calow_0596.
Fumarate <=> Succinate. Fumarate + Coenzyme M + Coenzyme B <=> Succinate + Coenzyme M 7-mercaptoheptanoylthreonine-phosphate heterodisulfide (R10660, EC 1.3.4.1). Catalysed by fumarate reductase (CoM/CoB) subunit A: Calow_1774.
Adenosine <=> Inosine. Adenosine + H2O <=> Inosine + Ammonia (R01560, EC 3.5.4.4). Catalysed by purine-nucleoside/S-methyl-5'-thioadenosine phosphorylase / adenosine deaminase: Calow_1267.
Inosine <=> Hypoxanthine. Inosine + Orthophosphate <=> Hypoxanthine + alpha-D-Ribose 1-phosphate (R01863, EC 2.4.2.1). Catalysed by purine-nucleoside phosphorylase: Calow_1515; purine-nucleoside/S-methyl-5'-thioadenosine phosphorylase / adenosine deaminase: Calow_1267.
Thiamin monophosphate <=> Thiamine. Thiamin monophosphate + H2O <=> Thiamine + Orthophosphate (R02135, EC 3.1.3.1, 3.1.3.100). Catalysed by alkaline phosphatase: Calow_2255; ribosome biogenesis GTPase / thiamine phosphate phosphatase: Calow_0862.
Thiamine <=> Thiamin diphosphate. ATP + Thiamine <=> AMP + Thiamin diphosphate (R00619, EC 2.7.6.2). Catalysed by thiamine pyrophosphokinase: Calow_1550.
7,8-Dihydroneopterin 3'-triphosphate <=> 6-Pyruvoyltetrahydropterin. 7,8-Dihydroneopterin 3'-triphosphate <=> 6-Pyruvoyltetrahydropterin + Triphosphate (R04286, EC 4.2.3.12). Catalysed by 6-pyruvoyltetrahydropterin/6-carboxytetrahydropterin synthase: Calow_0273.
